Alanine, aspartate and glutamate metabolism - Thermoanaerobacterium thermosaccharolyticum M0795
KEGG pathway tto00250
Organism: Thermoanaerobacterium thermosaccharolyticum M0795 (Prokaryotes > Bacteria > Clostridia > Thermoanaerobacterium)
Projected from a reference pathway through KEGG orthologs, so not all of it need apply to this organism.
Class: Metabolism > Amino acid metabolism

Reactions:
* Succinate semialdehyde => Succinate. Succinate semialdehyde + NAD+ + H2O <=> Succinate + NADH + H+ (R00713, EC 1.2.1.16). Catalysed by succinate-semialdehyde dehydrogenase / glutarate-semialdehyde dehydrogenase: Thethe_02135.
* Succinate semialdehyde => Succinate. Succinate semialdehyde + NADP+ + H2O <=> Succinate + NADPH + H+ (R00714, EC 1.2.1.16, 1.2.1.79). Catalysed by succinate-semialdehyde dehydrogenase / glutarate-semialdehyde dehydrogenase: Thethe_02135.
* L-Glutamate <=> Ammonia + 2-Oxoglutarate. L-Glutamate + NADP+ + H2O <=> 2-Oxoglutarate + Ammonia + NADPH + H+ (R00248, EC 1.4.1.13). Catalysed by glutamate synthase (NADPH) small chain: Thethe_01103.
* L-Glutamine + 2-Oxoglutarate => L-Glutamate. 2 L-Glutamate + NADP+ <=> L-Glutamine + 2-Oxoglutarate + NADPH + H+ (R00114, EC 1.4.1.13). Catalysed by glutamate synthase (NADPH) small chain: Thethe_01103.
* L-Glutamate => L-Glutamine. ATP + L-Glutamate + Ammonia <=> ADP + Orthophosphate + L-Glutamine (R00253, EC 6.3.1.2). Catalysed by glutamine synthetase: Thethe_01015, Thethe_01165.
* L-Glutamine => Ammonia + L-Glutamate. L-Glutamine + H2O <=> L-Glutamate + Ammonia (R00256, EC 6.3.5.5). Catalysed by carbamoyl-phosphate synthase large subunit: Thethe_00242; carbamoyl-phosphate synthase small subunit: Thethe_00241.
* L-Glutamine => Carbamoyl phosphate. 2 ATP + L-Glutamine + HCO3- + H2O <=> 2 ADP + Orthophosphate + L-Glutamate + Carbamoyl phosphate (R00575, EC 6.3.5.5). Catalysed by carbamoyl-phosphate synthase large subunit: Thethe_00242; carbamoyl-phosphate synthase small subunit: Thethe_00241.
* L-Glutamine => D-Glucosamine 6-phosphate. L-Glutamine + D-Fructose 6-phosphate <=> L-Glutamate + D-Glucosamine 6-phosphate (R00768, EC 2.6.1.16). Catalysed by glutamine---fructose-6-phosphate transaminase (isomerizing): Thethe_00491.
* L-Glutamine => 5-Phosphoribosylamine. 5-Phosphoribosylamine + Diphosphate + L-Glutamate <=> L-Glutamine + 5-Phospho-alpha-D-ribose 1-diphosphate + H2O (R01072, EC 2.4.2.14). Catalysed by amidophosphoribosyltransferase: Thethe_02190.
* L-Aspartate <=> Oxaloacetate. L-Aspartate + 2-Oxoglutarate <=> Oxaloacetate + L-Glutamate (R00355, EC 2.6.1.1). Catalysed by aspartate aminotransferase: Thethe_01345.
* L-Aspartate => Oxaloacetate. L-Aspartate + H2O + Oxygen <=> Oxaloacetate + Ammonia + Hydrogen peroxide (R00357, EC 1.4.3.16). Catalysed by L-aspartate oxidase: Thethe_00539.
* L-Aspartate => Fumarate. L-Aspartate <=> Fumarate + Ammonia (R00490, EC 4.3.1.1). Catalysed by aspartate ammonia-lyase: Thethe_00251.
* L-Aspartate <=> L-Asparagine. ATP + L-Aspartate + L-Glutamine + H2O <=> AMP + Diphosphate + L-Asparagine + L-Glutamate (R00578, EC 6.3.5.4). Catalysed by asparagine synthase (glutamine-hydrolysing): Thethe_01828.
* L-Aspartate => N6-(1,2-Dicarboxyethyl)-AMP. GTP + IMP + L-Aspartate <=> GDP + Orthophosphate + N6-(1,2-Dicarboxyethyl)-AMP (R01135, EC 6.3.4.4). Catalysed by adenylosuccinate synthase: Thethe_02736.
* N6-(1,2-Dicarboxyethyl)-AMP => Fumarate. N6-(1,2-Dicarboxyethyl)-AMP <=> Fumarate + AMP (R01083, EC 4.3.2.2). Catalysed by adenylosuccinate lyase: Thethe_01344.
* L-Aspartate => N-Carbamoyl-L-aspartate. Carbamoyl phosphate + L-Aspartate <=> Orthophosphate + N-Carbamoyl-L-aspartate (R01397, EC 2.1.3.2). Catalysed by aspartate carbamoyltransferase catalytic subunit: Thethe_01513.
* L-Aspartate => N-(L-Arginino)succinate. ATP + L-Citrulline + L-Aspartate <=> AMP + Diphosphate + N-(L-Arginino)succinate (R01954, EC 6.3.4.5). Catalysed by argininosuccinate synthase: Thethe_00243.
* N-(L-Arginino)succinate => Fumarate. N-(L-Arginino)succinate <=> Fumarate + L-Arginine (R01086, EC 4.3.2.1). Catalysed by argininosuccinate lyase: Thethe_00244.
